AGORA2 Staphylococcus epidermidis ATCC 12228: Purine catabolism
Organism: Staphylococcus epidermidis ATCC 12228
8 reactions and 5 genes.

1. 5aizc decarboxylase (5AIZCDC), EC 4.1.1.21
   5-amino-1-(5-phospho-D-ribosyl)imidazole-4-carboxylate + H+ -> 5-amino-1-(5-phospho-D-ribosyl)imidazole + CO2  (cytosol)
   Genes: (g.165.peg.2102 and g.165.peg.2285) or g.165.peg.2102 or g.165.peg.2285
   MetaNetX MNXR81638

2. adenosine hydrolase (ADNUC), EC 3.2.2.8
   Adenosine + H2O -> Adenine + D-ribose  (cytosol)
   Genes: g.165.peg.439
   MetaNetX MNXR68287

3. Purine-Nucleoside Phosphorylase (Deoxyadenosine) (PUNP2), EC 2.4.2.1
   2-deoxyadenosine + phosphate <-> 2-Deoxy-D-ribose 1-phosphate + Adenine  (cytosol)
   Genes: g.165.peg.99
   Rhea 27745; KEGG R02557; MetaNetX MNXR103344

4. Purine-Nucleoside Phosphorylase (Deoxyguanosine) (PUNP4), EC 2.4.2.1, 2.4.2.4
   Deoxyguanosine + phosphate <-> 2-Deoxy-D-ribose 1-phosphate + Guanine  (cytosol)
   Genes: g.165.peg.99
   Rhea 27741; KEGG R01969; MetaNetX MNXR103346

5. Purine-Nucleoside Phosphorylase (Deoxyinosine) (PUNP6), EC 2.4.2.1, 2.4.2.4
   Deoxyinosine + phosphate <-> 2-Deoxy-D-ribose 1-phosphate + Hypoxanthine  (cytosol)
   Genes: g.165.peg.99
   Rhea 27753; KEGG R02748; MetaNetX MNXR103348

6. Purine-Nucleoside Phosphorylase (Inosine) (PUNP5), EC 2.4.2.1, 2.4.2.15
   Inosine + phosphate <-> Hypoxanthine + alpha-D-Ribose 1-phosphate  (cytosol)
   Genes: g.165.peg.99
   Rhea 27649; KEGG R01863; MetaNetX MNXR103347

7. Purine-Nucleoside Phosphorylase (Guanosine) (PUNP3), EC 2.4.2.1, 2.4.2.15
   Guanosine + phosphate <-> Guanine + alpha-D-Ribose 1-phosphate  (cytosol)
   Genes: g.165.peg.99
   Rhea 13236; KEGG R02147; MetaNetX MNXR103345

8. xanthine phosphoribosyltransferase (XPPT), EC 2.4.2.22, 2.4.2.8
   5-Phospho-alpha-D-ribose 1-diphosphate + Xanthine -> Diphosphate + Xanthosine 5-phosphate  (cytosol)
   Genes: 176280.1.2293.peg
   KEGG R02142; MetaNetX MNXR105243